chlorophyll cycle in Thalassiosira pseudonana
Subsystem of 16bestgem Thalassiosira pseudonana, a genome-scale metabolic model of Thalassiosira pseudonana. It holds 4 reactions and 2 genes.

1. RXN-7674
   chlorophyllide b + phytyl diphosphate + 2 H+ -> chlorophyll b + diphosphate  (cytosol)
   Genes: THAPSDRAFT_4748

2. 7(1)-hydroxychlorophyll-a:NAD+ oxidoreductase (RXN-7678)
   chlorophyll b + NAD(P)H -> 71-hydroxychlorophyll a + NAD(P)+  (cytosol)
   Genes: THAPSDRAFT_8063

3. rxn11738 (RXN-7677)
   71-hydroxychlorophyllide a + dioxygen + NADPH + H+ -> NADP+ + 71-dihydroxychlorophyllide a + H2O  (cytosol)
   Genes: THAPSDRAFT_8063

4. chlorophyllide-a:phytyl-diphosphate phytyltransferase (RXN1F-66)
   chlorophyllide a + phytyl diphosphate + H+ <-> chlorophyll a + diphosphate  (cytosol)
   Genes: THAPSDRAFT_4748

Genes: THAPSDRAFT_4748, THAPSDRAFT_8063